# Cardiolipin Biosynthesis CL(12:0/15:1(11Z)/18:1(11Z)/25:1(9Z)) (PW007009)

Organism: Saccharomyces cerevisiae S288C
Source: YMDB

## Proteins
Probable 1-acyl-sn-glycerol-3-phosphate acyltransferase (SLC1, YDL052C, P33333); Glycerol-3-phosphate O-acyltransferase 1 (GPT1, YBL011W, P32784); Glycerol-3-phosphate O-acyltransferase 2 (GPT2, YKR067W, P36148); Lysophospholipid acyltransferase (ALE1, YOR175C, Q08548); CDP-diacylglycerol--glycerol-3-phosphate 3-phosphatidyltransferase (PGS1, YCL004W, P25578); Phosphatidate cytidylyltransferase (CDS1, YBR029C, P38221); Cardiolipin synthase (CRD1, YDL142C, Q07560); Lipase 5 (TGL5, YOR081C, Q12043); Lipase 4 (TGL4, YKR089C, P36165); Phosphatidylglycerophosphatase GEP4, mitochondrial (GEP4, YHR100C, P38812); Taz1p (N1NWI7); Cld1p (N1P9W4); Mitochondrial distribution and morphology protein 35 (MDM35, YKL053C-A, O60200); Mitochondrial distribution and morphology protein 10 (MDM10, YAL010C, P18409); Maintenance of mitochondrial morphology protein 1 (MMM1, YLL006W, P41800); Mitochondrial distribution and morphology protein 34 (MDM34, YGL219C, P53083); Phosphatidate cytidylyltransferase, mitochondrial (TAM41, YGR046W, P53230); Protein UPS1, mitochondrial (UPS1, YLR193C, Q05776); Lysophosphatidic acid:oleoyl-CoA acyltransferase 1 (LOA1, YPR139C, Q06508); Mitochondrial distribution and morphology protein 12 (MDM12, YOL009C, Q92328)

## Metabolites
Coenzyme A; Glycerol 3-phosphate; Pyrophosphate; LPA(16:0/0:0); Cytidine triphosphate; Palmityl-CoA; Dihydroxyacetone phosphate; Cytidine monophosphate; NADPH; NADP; hexadec-2-enoyl-CoA; palmitoyl-CoA; hydron; water; phosphate; PA(16:0/16:1(9Z)); CL(12:0/15:1(11Z)/18:1(11Z)/25:1(9Z)); 1-MLCL(0:0/16:0/16:0/16:0); 2-MLCL(16:0/16:0/16:0/0:0); CDP-DG(12:0/15:1(11Z)); CDP-DG(18:1(11Z)/25:1(9Z)); PA(12:0/15:1(11Z)); PGP(16:0/16:0); PG(16:0/16:0); Glycerone phosphate

## Reactions of these enzymes among the pathway's metabolites
1. PA(12:0/15:1(11Z)) + Hydrogen Ion + Cytidine triphosphate => Pyrophosphate + CDP-DG(12:0/15:1(11Z)); enzyme: Phosphatidate cytidylyltransferase (CDS1), Phosphatidate cytidylyltransferase, mitochondrial (TAM41)
2. CDP-DG(12:0/15:1(11Z)) + Glycerol 3-phosphate => PGP(16:0/16:0) + Hydrogen Ion + Cytidine monophosphate; enzyme: CDP-diacylglycerol--glycerol-3-phosphate 3-phosphatidyltransferase (PGS1)
3. PGP(16:0/16:0) + water => phosphate + PG(16:0/16:0); enzyme: Phosphatidylglycerophosphatase GEP4, mitochondrial (GEP4)
4. PG(16:0/16:0) + CDP-DG(18:1(11Z)/25:1(9Z)) => Cytidine monophosphate + Hydrogen Ion + CL(12:0/15:1(11Z)/18:1(11Z)/25:1(9Z)); enzyme: Cardiolipin synthase (CRD1)
5. CL(12:0/15:1(11Z)/18:1(11Z)/25:1(9Z)) => 1-MLCL(0:0/16:0/16:0/16:0); enzyme: Cld1p (N1P9W4)
6. 2-MLCL(16:0/16:0/16:0/0:0) => CL(12:0/15:1(11Z)/18:1(11Z)/25:1(9Z)); enzyme: Taz1p (N1NWI7)